Sulfur metabolism in Bradyrhizobium elkanii USDA 76
Subsystem of EMBL GEMs Bradyrhizobium elkanii USDA 76, a genome-scale metabolic model of Bradyrhizobium elkanii USDA 76. It holds 4 reactions and 4 genes.
The model file names no subsystems; reactions are grouped by the subsystem or pathway that their identifiers have in BiGG, VMH, KEGG or MetaCyc, so a group may be only a fragment of its pathway.

- Reduced FMN + O2 + Taurine => Aminoacetaldehyde + FMN + H+ + H2O + Sulfite in the cytosol. FMNH2 dependent monooxygenase, encoded by ssuD [WP_016844330_1].
- Aminoacetaldehyde + H2O + NAD+ => Glycine + 2 H+ + NADH in the cytosol. Aminoacetaldehyde oxidation, encoded by adh [WP_018272383_1].
- 5 H+ + 3 NADPH + Sulfite => 3 H2O + Hydrogen sulfide + 3 NADP+ in the cytosol. Sulfite reductase (NADPH2) (EC 1.8.1.2), encoded by JEY66_RS38760 [WP_016845213_1] and JEY66_RS33020 [WP_018270319_1].
- 3 H2O + 3 NADP+ + Methanethiol <=> 4 H+ + Methanesulfonate + 3 NADPH in the cytosol. Metanesulfonate reductase  NADPH2 (EC 1.8.2.2), no gene assigned.